AGORA2 Staphylococcus aureus KLT6: Valine, leucine, and isoleucine metabolism
Organism: Staphylococcus aureus KLT6
33 reactions and 26 genes.

1. (S)-2-methylbutanoyl-CoA:enzyme N6-(dihydrolipoyl)lysine S-(2-methylbutanoyl)transferase (2MEBCOADH), EC 2.3.1.168
   2-methylbutanoyl-CoA(4-) + dihydrolipoamide <=> S-(2-Methylbutanoyl)-dihydrolipoamide + CoA  (cytosol)
   Genes: H059_RS1000000216665
   MetaNetX MNXR80058

2. 3-methylbutanoyl-CoA:enzyme N6-(dihydrolipoyl)lysine (3MEBCOADH), EC 2.3.1.168
   dihydrolipoamide + Isovaleryl-CoA <=> S-(2-Methylbutanoyl)-dihydrolipoamide + CoA  (cytosol)
   Genes: H059_RS1000000216665
   MetaNetX MNXR80105

3. LPAMMBT2, EC 1.2.4.4
   2-Methyl-1-hydroxybutyl-TPP + lipoamide <=> S-(2-Methylbutanoyl)-dihydrolipoamide + Thiamine diphosphate  (cytosol)
   Genes: H059_RS1000000216670 and H059_RS1000000216675
   MetaNetX MNXR80309

4. Branched-chain alpha-keto acid dehydrogenase, E1 component, beta subunit (EC 1.2.4.4) (3MOBDC2)
   3-methyl-2-oxobutanoate + H+ + Thiamine diphosphate => 2-Methyl-1-hydroxypropyl-TPP + CO2  (cytosol)
   Genes: H059_RS1000000216675 and H059_RS1000000216670
   MetaNetX MNXR75110

5. LPAMMPT, EC 1.2.4.4
   2-Methyl-1-hydroxypropyl-TPP + lipoamide <=> S-(2-Methylpropanoyl)-dihydrolipoamide + Thiamine diphosphate  (cytosol)
   Genes: H059_RS1000000216670 and H059_RS1000000216675
   MetaNetX MNXR80306

6. 2-methylpropanoyl-coa[c]:enzyme N6-(dihydrolipoyl)lysine (DHLCOALT), EC 2.3.1.168
   dihydrolipoamide + isobutyryl-CoA(4-) <=> S-(2-Methylpropanoyl)-dihydrolipoamide + CoA  (cytosol)
   Genes: H059_RS1000000216665
   MetaNetX MNXR79575

7. 3 methyl 2 oxopentanoate decarboxylase (3MOPDC2), EC 1.2.4.4
   3-methyl-2-oxopentanoate + H+ + Thiamine diphosphate => 2-Methyl-1-hydroxybutyl-TPP + CO2  (cytosol)
   Genes: H059_RS1000000216675 and H059_RS1000000216670
   MetaNetX MNXR80308

8. 4-methyl-2-oxopentanoate decarboxylase (4MOPDC2), EC 1.2.4.4
   4-methyl-2-oxopentanoate + H+ + Thiamine diphosphate => 3-Methyl-1-hydroxybutyl-TPP + CO2  (cytosol)
   Genes: H059_RS1000000216670 and H059_RS1000000216675
   MetaNetX MNXR75112

9. LPAMMBT, EC 1.2.4.4
   3-Methyl-1-hydroxybutyl-TPP + lipoamide <=> S-(3-Methylbutanoyl)-dihydrolipoamide + Thiamine diphosphate  (cytosol)
   Genes: H059_RS1000000216670 and H059_RS1000000216675
   MetaNetX MNXR80307

10. (S)-2-Aceto-2-hydroxybutanoate pyruvate-lyase (carboxylating) (ACHBPL), EC 2.2.1.6
   2-Oxobutanoate + Hydroxy ethyl Thiamin diphosphate <=> (S)-2-Aceto-2-hydroxybutanoate + Thiamine diphosphate  (cytosol)
   Genes: 1283278.3.1820_6.peg or 1283278.3.1821_7.peg
   MetaNetX MNXR79679

11. (S)-2-Aceto-2-hydroxybutanoate isomerase (2AHBUTI), EC 1.1.1.86, 5.4.99.3
   (S)-2-Aceto-2-hydroxybutanoate <=> (R)-3-Hydroxy-3-methyl-2-oxopentanoate  (cytosol)
   Genes: H059_RS1000000219010
   MetaNetX MNXR76597

12. (R)-2,3-Dihydroxy-3-methylpentanoate:NADP+ oxidoreductase (23DHMPO), EC 1.1.1.86
   (R)-2,3-Dihydroxy-3-methylpentanoate + NADP+ <=> (R)-3-Hydroxy-3-methyl-2-oxopentanoate + H+ + NADPH  (cytosol)
   Genes: H059_RS1000000219010
   MetaNetX MNXR83171

13. ketol-acid reductoisomerase (2-Acetolactate) (KARA2), EC 1.1.1.86
   (S)-2-Aceto-2-hydroxybutanoate + H+ + NADPH <=> (R)-2,3-Dihydroxy-3-methylpentanoate + NADP+  (cytosol)
   Genes: 1283278.3.1822.peg

14. Dihydroxy-acid dehydratase (2,3-dihydroxy-3-methylpentanoate) (DHAD2), EC 4.2.1.9
   (R)-2,3-Dihydroxy-3-methylpentanoate => 3-methyl-2-oxopentanoate + H2O  (cytosol)
   Genes: 1283278.3.1819.peg
   MetaNetX MNXR79704

15. Isoleucine Transaminase (ILETA), EC 2.6.1.42
   2-Oxoglutarate + L-isoleucine <=> 3-methyl-2-oxopentanoate + L-glutamate  (cytosol)
   Genes: 1283278.3.483_18.peg
   Rhea 24804; KEGG R02199; MetaNetX MNXR96228

16. Leucine Transaminase (LEUTA), EC 2.6.1.42, 2.6.1.6, 2.6.1.67
   2-Oxoglutarate + L-leucine <=> 4-methyl-2-oxopentanoate + L-glutamate  (cytosol)
   Genes: 1283278.3.483_18.peg
   Rhea 18324; KEGG R01090; MetaNetX MNXR96229

17. Valine Transaminase (VALTA), EC 2.6.1.42, 2.6.1.6
   2-Oxoglutarate + L-valine <=> 3-methyl-2-oxobutanoate + L-glutamate  (cytosol)
   Genes: 1283278.3.483_18.peg
   KEGG R01214; MetaNetX MNXR96230

18. 3-methyl-2-oxobutanoate synthase (3MOBS), EC 2.3.3.13, 4.1.3.12
   3-Carboxy-3-hydroxy-4-methylpentanoate + CoA + H+ <=> 3-methyl-2-oxobutanoate + Acetyl-CoA + H2O  (cytosol)
   Genes: 1283278.3.1823.peg
   MetaNetX MNXR3135

19. pyruvatethiamin diphosphate acetaldehydetransferase (ACLS_a), EC 2.2.1.6
   H+ + Pyruvate + Thiamine diphosphate => CO2 + Hydroxy ethyl Thiamin diphosphate  (cytosol)
   Genes: H059_RS1000000210340 or (H059_RS1000000219000 and H059_RS1000000219005) or H059_RS1000000219780 or (H059_RS1000000214480 and H059_RS1000000214475)
   MetaNetX MNXR73600

20. 2-Acetolactate pyruvate-lyase (carboxylating) (ACLS_b), EC 2.2.1.6
   (S)-2-Acetolactate + Thiamine diphosphate <=> Hydroxy ethyl Thiamin diphosphate + Pyruvate  (cytosol)
   Genes: 1283278.3.1820_6.peg or 1283278.3.1821_7.peg
   MetaNetX MNXR70454

21. Lipoamide synthase (LPAMS), EC 1.2.4.1
   S-Acetyldihydrolipoamide + Thiamine diphosphate => Hydroxy ethyl Thiamin diphosphate + lipoamide  (cytosol)
   Genes: H059_RS1000000214480 and H059_RS1000000214475
   MetaNetX MNXR79609

22. (S)-2-methylbutanoyl-CoA:oxygen 2,3-oxidoreductase (ACOAD20), EC 1.3.8.1
   2 2-methylbutanoyl-CoA(4-) + O2 => 2 2-methylcrotonoyl-CoA(4-) + 2 H2O  (cytosol)
   Genes: H059_RS1000000220130 or H059_RS1000000210275
   MetaNetX MNXR79601

23. dihydroxy-acid dehydratase (2,3-dihydroxy-3-methylbutanoate) (DHAD1), EC 4.2.1.9
   (R)-2,3-Dihydroxy-3-methylbutanoate => 3-methyl-2-oxobutanoate + H2O  (cytosol)
   Genes: 1283278.3.1819.peg
   MetaNetX MNXR68691

24. 3 hydroxyisobutyrate dehydrogenase (HIBD), EC 1.1.1.31
   3-hydroxy-2-methylpropanoate + NAD+ => 2-methyl-3-oxopropanoate + H+ + NADH  (cytosol)
   Genes: H059_RS1000000220445 or H059_RS1000000210545
   MetaNetX MNXR2960

25. (2R,3S)-3-methylmalate:NAD+ oxidoreductase (IPMD2)
   D-erythro-3-Methylmalate + NAD+ => 2-Oxobutanoate + CO2 + NADH  (cytosol)
   Genes: 1283278.3.1824.peg

26. 3-isopropylmalate dehydrogenase (EC 1.1.1.85) (IPMDr)
   3-Carboxy-2-hydroxy-4-methylpentanoate + NAD+ <=> 3-Carboxy-4-methyl-2-oxopentanoate + H+ + NADH  (cytosol)
   Genes: 1283278.3.1824.peg
   MetaNetX MNXR3132

27. 2-Oxo-4-methyl-3-carboxypentanoate decarboxylation (OMCDC), EC 1.1.1.85
   3-Carboxy-4-methyl-2-oxopentanoate + H+ => 4-methyl-2-oxopentanoate + CO2  (cytosol)
   MetaNetX MNXR3962

28. 3-isopropylmalate dehydratase (IPPMIa), EC 4.2.1.33
   3-Carboxy-2-hydroxy-4-methylpentanoate <=> 2-Isopropylmaleate + H2O  (cytosol)
   Genes: 1283278.3.1825_15.peg or 1283278.3.1826_16.peg
   MetaNetX MNXR3134

29. 2-isopropylmalate hydratase (IPPMIb), EC 4.2.1.33
   2-Isopropylmaleate + H2O <=> 3-Carboxy-3-hydroxy-4-methylpentanoate  (cytosol)
   Genes: 1283278.3.1825_15.peg or 1283278.3.1826_16.peg
   MetaNetX MNXR3133

30. ketol-acid reductoisomerase (2,3-dihydroxy-3-methylbutanoate) (KARA1), EC 1.1.1.86
   (R)-2,3-Dihydroxy-3-methylbutanoate + NADP+ <=> (S)-2-Acetolactate + H+ + NADPH  (cytosol)
   Genes: 1283278.3.1822.peg
   MetaNetX MNXR69294

31. (S)-2-Acetolactate isomerase (ALACI), EC 5.4.99.3, 1.1.1.86
   (S)-2-Acetolactate <=> 2-Oxo-3-hydroxyisovalerate  (cytosol)
   Genes: 1283278.3.1822.peg
   MetaNetX MNXR74397

32. ketol-acid reductoisomerase (2,3-dihydroxy-3-methylbutanoate) (KARA3), EC 1.1.1.86
   (R)-2,3-Dihydroxy-3-methylbutanoate + NADP+ <=> 2-Oxo-3-hydroxyisovalerate + H+ + NADPH  (cytosol)
   Genes: 1283278.3.1822.peg
   MetaNetX MNXR74267

33. 2-Methylacetyl-CoA thiolase (MACCOAT), EC 2.3.1.16
   2-methylacetoacetyl-CoA(4-) + CoA => Acetyl-CoA + Propanoyl-CoA  (cytosol)
   Genes: H059_RS1000000210540 or H059_RS1000000212185 or H059_RS1000000211165
   MetaNetX MNXR342

Genes: H059_RS1000000219010, H059_RS1000000216665, H059_RS1000000216675, H059_RS1000000216670, 1283278.3.1823.peg, 1283278.3.1820_6.peg, 1283278.3.1821_7.peg, H059_RS1000000210340, H059_RS1000000219000, H059_RS1000000219005, H059_RS1000000219780, H059_RS1000000214480, H059_RS1000000214475, H059_RS1000000220130, H059_RS1000000210275, 1283278.3.1822.peg, 1283278.3.1819.peg, H059_RS1000000220445, H059_RS1000000210545, 1283278.3.483_18.peg, 1283278.3.1824.peg, 1283278.3.1825_15.peg, 1283278.3.1826_16.peg, H059_RS1000000210540, H059_RS1000000212185, H059_RS1000000211165